AGORA2 Edwardsiella tarda DT: Terpenoid backbone biosynthesis
Organism: Edwardsiella tarda DT
19 reactions and 21 genes.

- Glyceraldehyde 3-phosphate + H+ + Pyruvate => CO2 + 1-deoxy-D-xylulose 5-phosphate in the cytosol. 1-deoxy-D-xylulose 5-phosphate synthase (EC 4.1.3.37), encoded by ETDT_RS01645 or WP_035602132.1.
- 1-deoxy-D-xylulose 5-phosphate + H+ + NADPH <=> 2-C-methyl-D-erythritol 4-phosphate + NADP+ in the cytosol. 1-deoxy-D-xylulose reductoisomerase, reversible (EC 1.1.1.267), encoded by ETDT_RS11560 or WP_035605636.1.
- 2-C-methyl-D-erythritol 4-phosphate + CTP + H+ => 4-(cytidine 5-diphospho)-2-C-methyl-D-erythritol + Diphosphate in the cytosol. 2-C-methyl-D-erythritol 4-phosphate cytidylyltransferase (EC 2.7.7.60), encoded by ETDT_RS07485 or WP_035604085.1.
- 4-(cytidine 5-diphospho)-2-C-methyl-D-erythritol + ATP => 2-phospho-4-(cytidine 5-diphospho)-2-C-methyl-D-erythritol + ADP + H+ in the cytosol. 4-(cytidine 5-diphospho)-2-C-methyl-D-erythritol kinase (EC 2.7.1.148), encoded by ETDT_RS03250.
- 2-phospho-4-(cytidine 5-diphospho)-2-C-methyl-D-erythritol => 2-C-methyl-D-erythritol 2,4-cyclodiphosphate + CMP in the cytosol. 2-C-methyl-D-erythritol 2,4-cyclodiphosphate synthase (EC 4.6.1.12), encoded by ispF or ETDT_RS07490.
- 2-C-methyl-D-erythritol 2,4-cyclodiphosphate + NADH => 1-hydroxy-2-methyl-2-(E)-butenyl 4-diphosphate + H2O + NAD+ in the cytosol. 2C-methyl-D-erythritol 2,4 cyclodiphosphate dehydratase (EC 1.17.7.1), encoded by ETDT_RS10885.
- 1-hydroxy-2-methyl-2-(E)-butenyl 4-diphosphate + H+ + NADH => Dimethylallyl diphosphate + H2O + NAD+ in the cytosol. 1-hydroxy-2-methyl-2-(E)-butenyl 4-diphosphate reductase (dmpp) (EC 1.17.1.2), encoded by ETDT_RS05735 or WP_035603429.1.
- Aspulvinone E + 2 Dimethylallyl diphosphate <=> Aspulvinone H + 2 Diphosphate in the cytosol. Dimethylallyl-diphosphate:aspulvinone-E dimethylallyltransferase, encoded by WP_071523939.1 or ETDT_RS07705.
- 1-hydroxy-2-methyl-2-(E)-butenyl 4-diphosphate + H+ + NADPH <=> Dimethylallyl diphosphate + H2O + NADP+ in the cytosol. 4-hydroxy-3-methylbut-2-enyl diphosphate reductase (NADP), reversible (EC 1.17.1.2), encoded by WP_035603429.1 or ETDT_RS05735.
- Dimethylallyl diphosphate + Leachianone G <=> Diphosphate + Sophoraflavanone G in the cytosol. dimethylallyl-diphosphate:leachianone-G 2-dimethylallyltransferase, encoded by miaA or ETDT_RS15415.
- Dimethylallyl diphosphate + Naringenin <=> Flavaprenin + Diphosphate in the cytosol. dimethylallyl-diphosphate:naringenin 8-dimethylallyltransferase, encoded by K8O98_RS01150 or ETDT_RS03900.
- 1-hydroxy-2-methyl-2-(E)-butenyl 4-diphosphate + H+ + NADH => H2O + Isopentenyl diphosphate + NAD+ in the cytosol. 1-hydroxy-2-methyl-2-(E)-butenyl 4-diphosphate reductase (ipdp) (EC 1.17.1.2), encoded by WP_035603429.1 or ETDT_RS05735.
- 2-trans,6-trans,10-trans-geranylgeranyl diphosphate(3-) + Isopentenyl diphosphate => all-trans-Pentaprenyl diphosphate + Diphosphate in the cytosol. geranylgeranyltranstransferase (EC 2.5.1.81), encoded by WP_035607244.1 or ETDT_RS15595.
- Isopentenyl diphosphate + all-trans-Pentaprenyl diphosphate => all-trans-Hexaprenyl diphosphate + Diphosphate in the cytosol. trans-pentaprenyltranstransferase (EC 2.5.1.90), encoded by ETDT_RS15595 or WP_035607244.1.
- all-trans-Hexaprenyl diphosphate + Isopentenyl diphosphate => all-trans-Heptaprenyl diphosphate + Diphosphate in the cytosol. trans-hexaprenyltranstransferase (EC 2.5.1.30), encoded by ETDT_RS15595 or WP_035607244.1.
- all-trans-Heptaprenyl diphosphate + Isopentenyl diphosphate => all-trans-Octaprenyl diphosphate + Diphosphate in the cytosol. all-trans-Heptaprenyltransferase (EC 2.5.1.90), encoded by ETDT_RS15595 or WP_035607244.1.
- 1-hydroxy-2-methyl-2-(E)-butenyl 4-diphosphate + H+ + NADPH => H2O + Isopentenyl diphosphate + NADP+ in the cytosol. isopentenyl-diphosphateNAD(P)+ oxidoreductase (EC 1.17.1.2), encoded by WP_035603429.1 or ETDT_RS05735.
- H2O + O2 + Prenyl-L-cysteine => L-cysteine + Hydrogen peroxide + Prenal in the cytosol. S-prenyl-L-cysteine:oxygen oxidoreductase, encoded by WP_035607229.1.
- 4-hydroxybenzoate + all-trans-Nonaprenyl diphosphate; solanesyl diphosphate <=> Nonaprenyl-4-hydroxybenzoate + Diphosphate in the cytosol. solanesyl-diphosphate:4-hydroxybenzoate nonaprenyltransferase, encoded by ETDT_RS07705 or WP_071523939.1.

Genes: ETDT_RS03250, WP_071523939.1, ETDT_RS07705, ETDT_RS05735, WP_035603429.1, ETDT_RS11560, WP_035605636.1, ETDT_RS01645, WP_035602132.1, WP_035607244.1, ETDT_RS15595, miaA, ETDT_RS15415, ETDT_RS10885, ispF, ETDT_RS07490, ETDT_RS07485, WP_035604085.1, K8O98_RS01150, ETDT_RS03900, WP_035607229.1